De Novo Triacylglycerol Biosynthesis TG(22:0/21:0/i-19:0) (SMP0036277, PW037179)

Organism: Homo sapiens
Category: Metabolic

Description:
A triglyceride (TG, triacylglycerol, TAG, or triacylglyceride) is an ester derived from glycerol and three fatty acids. Triglycerides are the main constituents of body fat in humans and other animals, as well as vegetable fat. They are also present in the blood to enable the bidirectional transference of adipose fat and blood glucose from the liver, and are a major component of human skin oils. (Wikipedia) De novo biosynthesis of triglycerides is also known as the phosphatidic acid pathway, and it is mainly associated with the liver and adipose tissue. All membrane-localized enzymes are coloured dark green in the image. First, dihydroxyacetone phosphate (or glycerone phosphate) from glycolysis is used by the cytosolic enzyme glycerol-3-phosphate dehydrogenase [NAD(+)] to synthesize sn-glycerol 3-phosphate. Second, the mitochondrial outer membrane enzyme glycerol-3-phosphate acyltransferase esterifies an acyl-group to the sn-1 position of sn-glycerol 3-phosphate to form 1-acyl-sn-glycerol 3-phosphate (lysophosphatidic acid or LPA). The next three steps are localized to the endoplasmic reticulum membrane. The enzyme 1-acyl-sn-glycerol-3-phosphate acyltransferase converts LPA into phosphatidic acid (1,2-diacyl-sn-glycerol 3-phosphate) by esterifying an acyl-group to the sn-2 position of the glycerol backbone. Next, magnesium-dependent phosphatidate phosphatase catalyzes the conversion of phosphatidic acid into diacylglycerol. Last, the enzyme diacylglycerol O-acyltransferase synthesizes triacylglycerol from diacylglycerol and a fatty acyl-CoA.

Steps:
1. NADH + Dihydroxyacetone phosphate + Hydrogen Ion => NAD + Glycerol 3-phosphate; catalyst: Glycerol-3-phosphate dehydrogenase [NAD(+)], cytoplasmic (GPD1)
2. Docosanoyl-CoA + Glycerol 3-phosphate => Coenzyme A + LPA(22:0/0:0); catalyst: Glycerol-3-phosphate acyltransferase 1, mitochondrial (GPAM)
3. Heneicosanoyl-CoA + LPA(22:0/0:0) => Coenzyme A + PA(22:0/21:0); catalyst: 1-acyl-sn-glycerol-3-phosphate acyltransferase alpha (AGPAT1)
4. PA(22:0/21:0) + Water => DG(22:0/21:0/0:0) + Phosphate; catalyst: Phosphatidate phosphatase LPIN1 (LPIN1)
5. DG(22:0/21:0/0:0) + Isononadecanoyl-CoA => Coenzyme A + TG(22:0/21:0/i-19:0); catalyst: Diacylglycerol O-acyltransferase 1 (DGAT1)

Linked pathways:
Glycolysis via Dihydroxyacetone phosphate

Proteins:
Glycerol-3-phosphate acyltransferase 1, mitochondrial (GPAM, Q9HCL2); Glycerol-3-phosphate dehydrogenase [NAD(+)], cytoplasmic (GPD1, P21695); 1-acyl-sn-glycerol-3-phosphate acyltransferase alpha (AGPAT1, Q99943); Diacylglycerol O-acyltransferase 1 (DGAT1, O75907); Phosphatidate phosphatase LPIN1 (LPIN1, Q14693)

Metabolites:
Coenzyme A; DG(22:0/21:0/0:0); Dihydroxyacetone phosphate; Docosanoyl-CoA; Glycerol 3-phosphate; Heneicosanoyl-CoA; Hydrogen Ion; Isononadecanoyl-CoA; LPA(22:0/0:0); NAD; NADH; PA(22:0/21:0); Phosphate; TG(22:0/21:0/i-19:0); Water

References:
PMID 18238778, PMID 21873652, PMID 16214399, PMID 8944226, PMID 24549054, PMID 7772607, PMID 14702039, PMID 17974005